AGORA 1.03 Butyricimonas virosa DSM 23226: Vitamin B12 metabolism
Organism: Butyricimonas virosa DSM 23226
28 reactions and 16 genes.

- ATP + Cobinamide + H+ ⇌ Adenosyl cobinamide + triphosphate(5-) in the cytosol. Cobinamide adenyltransferase (EC 2.5.1.17), encoded by g.207074.CDS.1019 or g.207074.CDS.481.
- Adenosyl cobinamide + ATP → Adenosyl cobinamide phosphate + ADP + H+ in the cytosol. Adenosyl cobinamide kinase (EC 2.7.1.156), encoded by g.207074.CDS.1599.
- Adenosyl cobinamide phosphate + GTP + H+ → Adenosine-GDP-cobinamide + Diphosphate in the cytosol. Adenosyl cobinamide phosphate guanyltransferase (EC 2.7.7.62), encoded by g.207074.CDS.1599.
- Adenosine-GDP-cobinamide + N1-(alpha-D-ribosyl)-5,6-dimethylbenzimidazole → Adenosylcobalamin + GMP + H+ in the cytosol. Adenosylcobalamin 5-phosphate synthase (EC 2.7.8.26), encoded by g.207074.CDS.1755.
- Adenosyl cobinamide + GTP → Adenosyl cobinamide phosphate + GDP + H+ in the cytosol. Adenosyl cobinamide kinase (GTP), encoded by g.207074.CDS.1599.
- ATP + Cob(I)yrinate a,c diamide + H+ → Adenosyl cobyrinate diamide + triphosphate(5-) in the cytosol. cob(I)yrinic acid a,c-diamide adenosyltransferase (EC 2.5.1.17), encoded by g.207074.CDS.1019 or g.207074.CDS.481.
- Adenosyl cobyrinate diamide + 4 ATP + 4 L-glutamine + 4 H2O → adenosyl-cobyric acid + 4 ADP + 4 L-glutamate(1-) + 4 H+ + 4 phosphate in the cytosol. adenosylcobyric acid synthase (glutamine-hydrolysing) (EC 6.3.5.10), encoded by g.207074.CDS.1306.
- adenosyl-cobyric acid + 1-Aminopropan-2-ol + ATP → Adenosyl cobinamide + ADP + H+ + phosphate in the cytosol. adenosylcobinamide-phosphate synthase (EC 6.3.1.10), encoded by g.207074.CDS.1563.
- adenosyl-cobyric acid + D-1-Aminopropan-2-ol O-phosphate + ATP → Adenosyl cobinamide phosphate + ADP + H+ + phosphate in the cytosol. adenosylcobinamide-phosphate synthase (EC 6.3.1.10), encoded by g.207074.CDS.1563.
- S-Adenosyl-L-methionine + Precorrin 3B → S-Adenosyl-L-homocysteine + 3 H+ + Precorrin 4 in the cytosol. precorrin-3B C17-methyltransferase (EC 2.1.1.131), encoded by g.207074.CDS.1711.
- S-Adenosyl-L-methionine + Precorrin 4 → S-Adenosyl-L-homocysteine + H+ + Precorrin 5 in the cytosol. precorrin-4 C11-methyltransferase (EC 2.1.1.133), encoded by g.207074.CDS.1281.
- S-Adenosyl-L-methionine + dihydrosirohydrochlorin → S-Adenosyl-L-homocysteine + H+ + Precorrin 3 A in the cytosol. precorrin-2 C20-methyltransferase (EC 2.1.1.130), encoded by g.207074.CDS.1549.
- H+ + NADPH + Precorrin 6A → NADP+ + Precorrin 6B in the cytosol. precorrin-6A reductase (EC 1.3.1.54), encoded by g.207074.CDS.1572.
- 2 S-Adenosyl-L-methionine + Precorrin 6B → 2 S-Adenosyl-L-homocysteine + CO2 + 2 H+ + Precorrin 8 in the cytosol. precorrin-6Y C5,15-methyltransferase (decarboxylating) (EC 2.1.1.132), encoded by g.207074.CDS.1422 or g.207074.CDS.1422.
- H+ + Precorrin 8 → Hydrogenobyrinate in the cytosol. precorrin-8X methylmutase (EC 5.4.99.61), encoded by g.207074.CDS.1711 or g.207074.CDS.1982.
- 2 ATP + 2 L-glutamine + H2O + Hydrogenobyrinate → 2 ADP + 2 L-glutamate(1-) + H+ + Hydrogenobyrinate a,c diamide + Diphosphate in the cytosol. Hydrogenobyrinate  <=> Hydrogenobyrinate a,c diamide, encoded by g.207074.CDS.1132.
- N1-(5-Phospho-alpha-D-ribosyl)-5,6-dimethylbenzimidazole + H2O → phosphate + N1-(alpha-D-ribosyl)-5,6-dimethylbenzimidazole in the cytosol. alpha-ribazole 5-phosphate phosphatase (EC 3.1.3.73), encoded by g.207074.CDS.1823.
- Co2+ + sirohydrochlorin → cobalt-precorrin 2 + H+ in the cytosol. sirohydrochlorin cobaltochelatase, irreversible, encoded by g.207074.CDS.1894.
- S-Adenosyl-L-methionine + cobalt-precorrin 2 → S-Adenosyl-L-homocysteine + cobalt-precorrin 3 + H+ in the cytosol. precorrin-2 C20-methyltransferase (EC 2.1.1.151), encoded by g.207074.CDS.1549.
- S-Adenosyl-L-methionine + cobalt-precorrin 3 → S-Adenosyl-L-homocysteine + cobalt-precorrin 4 in the cytosol. precorrin-3B C17-methyltransferase (EC 2.1.1.131), encoded by g.207074.CDS.1711.
- S-Adenosyl-L-methionine + cobalt-precorrin 4 → S-Adenosyl-L-homocysteine + cobalt-precorrin 5 + H+ in the cytosol. precorrin-4 C11-methyltransferase (EC 2.1.1.133), encoded by g.207074.CDS.1281.
- cobalt-precorrin 5 + H2O → acetaldehyde + Cobalt-precorrin-5b + H+ in the cytosol. Precorrin-5 C1-methyltransferase, step 1, encoded by g.207074.CDS.1281.
- S-Adenosyl-L-methionine + Cobalt-precorrin-5b → S-Adenosyl-L-homocysteine + cobalt-precorrin 6 in the cytosol. Precorrin-5 C1-methyltransferase, step 2, encoded by g.207074.CDS.1572.
- cobalt-precorrin 6 + H+ + NADPH → cobalt-dihydro-precorrin 6 + NADP+ in the cytosol. precorrin-6A reductase (EC 1.3.1.54), encoded by g.207074.CDS.1572.
- 2 S-Adenosyl-L-methionine + cobalt-dihydro-precorrin 6 → 2 S-Adenosyl-L-homocysteine + CO2 + cobalt-precorrin 8 + H+ in the cytosol. precorrin-6Y C5,15-methyltransferase (decarboxylating) (EC 2.1.1.132), encoded by g.207074.CDS.1422.
- cobalt-precorrin 8 ⇌ Cobyrinate in the cytosol. precorrin-8X methylmutase (EC 5.4.99.60), encoded by g.207074.CDS.1711 or g.207074.CDS.1982.
- 2 ATP + Cobyrinate + 2 L-glutamine + H2O → 2 ADP + Cob(II)yrinate a,c diamide + 2 L-glutamate(1-) + H+ + Diphosphate in the cytosol. Cob(II)yrinate a,c-diamide synthase (glutamine-hydrolysing), encoded by g.207074.CDS.1132.
- H+ + L-Threonine O-3-phosphate → D-1-Aminopropan-2-ol O-phosphate + CO2 in the cytosol. threonine-phosphate decarboxylase, encoded by g.207074.CDS.1414.

Genes: g.207074.CDS.1599, g.207074.CDS.1563, g.207074.CDS.1306, g.207074.CDS.1755, g.207074.CDS.1019, g.207074.CDS.481, g.207074.CDS.1549, g.207074.CDS.1711, g.207074.CDS.1281, g.207074.CDS.1572, g.207074.CDS.1422, g.207074.CDS.1982, g.207074.CDS.1132, g.207074.CDS.1823, g.207074.CDS.1894, g.207074.CDS.1414